AGORA2 Streptococcus agalactiae GB00082: Sulfur metabolism
Organism: Streptococcus agalactiae GB00082
5 reactions and 10 genes.

- S-Alkyl-L-cysteine S-oxide <=> 2-aminoacrylic acid + Alkyl sulfenate in the cytosol. S-Alkyl-L-cysteine S-oxide alkyl-sulfenate-lyase, encoded by SAG0306_RS118615 or WP_000568324.1.
- 2 Aryl thiol + Hydroperoxide <=> H2O + alcohol + Oxidized thiol-containing reductant (R-S-S-R) in the cytosol. thiol-containing-reductant:hydroperoxide oxidoreductase, encoded by ahpC [WP_000060538.1].
- Acetoacetate + Coenzyme M + NADP+ <=> CO2 + NADPH + 2-(2-Oxopropylthio)ethanesulfonate in the cytosol. 2-mercaptoethanesulfonate,acetoacetate:NADP+ oxidoreductase, encoded by WP_000272353.1.
- H+ + NADPH + Oxidized thioredoxin <=> NADP+ + Reduced thioredoxin in the cytosol. Thioredoxin reductase (EC 1.8.1.9), encoded by SAG0306_RS111640 or SAG0306_RS118225. MetaNetX MNXR84310.
- 2 Reduced glutathione + thiosulfate(2-) <=> Oxidized glutathione + Hydrogen sulfide + Sulfite in the cytosol. Thiosulfate thiol sulfurtransferase, encoded by SAG0306_RS112080 or WP_000639602.1 or WP_000863499.1 or WP_000173341.1. MetaNetX MNXR84885.